One subsystem of KBase model GCF_000164865.1, a genome-scale metabolic model of [Enterobacter] lignolyticus SCF1: 61 reactions and 43 genes.
The model file names no subsystems; reactions are grouped by the subsystem or pathway that their identifiers have in BiGG, VMH, KEGG or MetaCyc, so a group may be only a fragment of its pathway.

- ATP + CMP + H+ <=> ADP + CDP in the cytosol. ATP:CMP phosphotransferase (EC 2.7.4.14, 2.7.4.25), encoded by ENTCL_RS14290. KEGG R00512.
- CDP + trdrd => H2O + dCDP + trdox in the cytosol. 2'-Deoxycytidine diphosphate:oxidized-thioredoxin 2'-oxidoreductase (EC 1.17.4.1), encoded by ENTCL_RS07400 or (ENTCL_RS05240 and ENTCL_RS05245 and ENTCL_RS05235) or ENTCL_RS07405. KEGG R02024.
- ATP + dCDP <=> ADP + dCTP in the cytosol. ATP:dCDP phosphotransferase (EC 2.7.4.6), encoded by ENTCL_RS06125. KEGG R02326.
- dCTP + Cytidine <=> CMP + H+ + dCDP in the cytosol. dCTP:cytidine 5'-phosphotransferase (EC 2.7.1.48), encoded by ENTCL_RS08090. KEGG R02371.
- ATP + H+ + dCMP <=> ADP + dCDP in the cytosol. ATP:dCMP phosphotransferase (EC 2.7.4.14, 2.7.4.25), encoded by ENTCL_RS14290. KEGG R01665.
- Uridine + dCTP <=> H+ + UMP + dCDP in the cytosol. dCTP:uridine 5'-phosphotransferase (EC 2.7.1.48), encoded by ENTCL_RS08090. KEGG R02327.
- dATP + Uridine <=> H+ + UMP + dADP in the cytosol. dATP:uridine 5'-phosphotransferase (EC 2.7.1.48), encoded by ENTCL_RS08090. KEGG R01549.
- Uridine + TTP <=> H+ + UMP + dTDP in the cytosol. dTTP:uridine 5'-phosphotransferase (EC 2.7.1.48), encoded by ENTCL_RS08090. KEGG R02097.
- H2O + UMP => Phosphate + Uridine in the cytosol. Uridine 5'-monophosphate phosphohydrolase (EC 3.1.3.5), encoded by ENTCL_RS16515. KEGG R00963.
- UTP + Uridine <=> UDP + H+ + UMP in the cytosol. UTP:uridine 5'-phosphotransferase (EC 2.7.1.48), encoded by ENTCL_RS08090. KEGG R00967.
- dGTP + Uridine <=> H+ + UMP + dGDP in the cytosol. dGTP:uridine 5'-phosphotransferase (EC 2.7.1.48), encoded by ENTCL_RS08090. KEGG R01880.
- GTP + Uridine <=> GDP + H+ + UMP in the cytosol. GTP:uridine 5'-phosphotransferase (EC 2.7.1.48), encoded by ENTCL_RS08090. KEGG R00968.
- ATP + Uridine <=> ADP + H+ + UMP in the cytosol. ATP:uridine 5'-phosphotransferase (EC 2.7.1.48), encoded by ENTCL_RS08090. KEGG R00964.
- Uridine + dUTP <=> H+ + UMP + dUDP in the cytosol. dUTP:uridine 5'-phosphotransferase (EC 2.7.1.48), encoded by ENTCL_RS08090. KEGG R02332.
- ITP + Uridine <=> H+ + IDP + UMP in the cytosol. ITP:uridine 5'-phosphotransferase (EC 2.7.1.48), encoded by ENTCL_RS08090. KEGG R00970.
- ITP + Cytidine <=> CMP + H+ + IDP in the cytosol. ITP:cytidine 5'-phosphotransferase (EC 2.7.1.48), encoded by ENTCL_RS14290. KEGG R00962.
- dUTP + Cytidine <=> CMP + H+ + dUDP in the cytosol. dUTP:cytidine 5'-phosphotransferase (EC 2.7.1.48), encoded by ENTCL_RS08090. KEGG R02372.
- ATP + dUDP <=> ADP + dUTP in the cytosol. ATP:dUDP phosphotransferase (EC 2.7.4.6), encoded by ENTCL_RS06125. KEGG R02331.
- H2O + dUTP => PPi + 2 H+ + dUMP in the cytosol. dUTP nucleotidohydrolase (EC 3.6.1.19, 3.6.1.23), encoded by ENTCL_RS00545. KEGG R02100.
- ATP + Deoxyuridine <=> ADP + H+ + dUMP in the cytosol. ATP:deoxyuridine 5'-phosphotransferase (EC 2.7.1.21), encoded by ENTCL_RS10340. KEGG R02099.
- H2O + dUMP => Phosphate + Deoxyuridine in the cytosol. 2'-Deoxyuridine 5'-monophosphate phosphohydrolase (EC 3.1.3.5), encoded by ENTCL_RS16515 or ENTCL_RS04775. KEGG R02102.
- Phosphate + Deoxyuridine <=> Uracil + deoxyribose-1-phosphate in the cytosol. deoxyuridine:orthophosphate 2-deoxy-D-ribosyltransferase (EC 2.4.2.1, 2.4.2.23, 2.4.2.3), encoded by ENTCL_RS18715. KEGG R02484.
- Uracil + ribose-5-phosphate => H2O + Pseudouridine 5'-phosphate in the cytosol. uracil hydro-lyase (adding D-ribose 5-phosphate;pseudouridine-5'-phosphate-forming) (EC 3.2.-.-, 4.2.1.70), encoded by (ENTCL_RS02685 and ENTCL_RS07015) or (ENTCL_RS05730 and ENTCL_RS13215 and ENTCL_RS13455 and ENTCL_RS12875 and ENTCL_RS07575 and ENTCL_RS18315 and ENTCL_RS12535). KEGG R01055.
- Uracil + PRPP => PPi + H+ + UMP in the cytosol. UMP:diphosphate phospho-alpha-D-ribosyltransferase (EC 2.4.2.9), encoded by ENTCL_RS06340. KEGG R00966.
- Phosphate + Uridine <=> Uracil + Ribose 1-phosphate in the cytosol. Uridine:phosphate alpha-D-ribosyltransferase (EC 2.4.2.2, 2.4.2.3), encoded by ENTCL_RS21070. KEGG R01876.
- Phosphate + Thymidine <=> Thymine + deoxyribose-1-phosphate in the cytosol. thymidine:phosphate deoxy-alpha-D-ribosyltransferase (EC 2.4.2.2, 2.4.2.4), encoded by ENTCL_RS18725. KEGG R01570.
- 5-10-Methylenetetrahydrofolate + dUMP => dTMP + Dihydrofolate in the cytosol. 5,10-Methylenetetrahydrofolate:dUMP C-methyltransferase (EC 2.1.1.45), encoded by ENTCL_RS04500 and ENTCL_RS22375. KEGG R02101.
- H2O + dTMP => Phosphate + Thymidine in the cytosol. Thymidylate 5'-phosphohydrolase (EC 3.1.3.35, 3.1.3.5), encoded by ENTCL_RS16515. KEGG R01569.
- ATP + Thymidine <=> ADP + H+ + dTMP in the cytosol. ATP:thymidine 5'-phosphotransferase (EC 2.7.1.21), encoded by ENTCL_RS10340. KEGG R01567.
- ATP + H+ + dTMP <=> ADP + dTDP in the cytosol. ATP:dTMP phosphotransferase (EC 2.7.4.12, 2.7.4.13, 2.7.4.9), encoded by ENTCL_RS13395. KEGG R02094.
- TTP + Cytidine <=> CMP + H+ + dTDP in the cytosol. dTTP:cytidine 5'-phosphotransferase (EC 2.7.1.48), encoded by ENTCL_RS08090. KEGG R02096.
- ATP + dTDP <=> ADP + TTP in the cytosol. ATP:dTDP phosphotransferase (EC 2.7.4.6), encoded by ENTCL_RS06125. KEGG R02093.
- dGTP + Cytidine <=> CMP + H+ + dGDP in the cytosol. dGTP:cytidine 5'-phosphotransferase (EC 2.7.1.48), encoded by ENTCL_RS08090. KEGG R02091.
- H2O + H+ + Cytidine <=> NH3 + Uridine in the cytosol. Cytidine aminohydrolase (EC 3.5.4.5), encoded by ENTCL_RS07775. KEGG R01878.
- dATP + Cytidine <=> CMP + H+ + dADP in the cytosol. dATP:cytidine 5'-phosphotransferase (EC 2.7.1.48), encoded by ENTCL_RS08090. KEGG R01548.
- H2O + H+ + dCTP => NH3 + dUTP in the cytosol. dCTP aminohydrolase (EC 3.5.4.13), encoded by ENTCL_RS08095. KEGG R02325.
- NADPH + H+ + trdox <=> NADP + trdrd in the cytosol. NADPH:oxidized-thioredoxin oxidoreductase (EC 1.6.4.5, 1.8.1.9), encoded by ENTCL_RS14420. KEGG R02016.
- CTP + trdrd => H2O + dCTP + trdox in the cytosol. 2'-Deoxyuridine 5'-triphosphate:oxydized-thioredoxin 2'-oxidoreductase (EC 1.17.4.2), encoded by ENTCL_RS19545. KEGG R02022.
- UTP + trdrd => H2O + dUTP + trdox in the cytosol. 2'-Deoxyuridine 5'-triphosphate:oxydized-thioredoxin 2'-oxidoreductase (EC 1.17.4.2), encoded by ENTCL_RS19545. KEGG R02023.
- UDP + trdrd => H2O + dUDP + trdox in the cytosol. 2'-Deoxyuridine 5'-diphosphate:oxidized-thioredoxin 2'-oxidoreductase (EC 1.17.4.1), encoded by ENTCL_RS07400 or (ENTCL_RS05240 and ENTCL_RS05245 and ENTCL_RS05235) or ENTCL_RS07405. KEGG R02018.
- ATP + CDP <=> ADP + CTP in the cytosol. ATP:CDP phosphotransferase (EC 2.7.4.6), encoded by ENTCL_RS06125. KEGG R00570.
- ATP + NH3 + UTP <=> ADP + Phosphate + CTP + 2 H+ in the cytosol. UTP:ammonia ligase(ADP-forming) (EC 6.3.4.2), encoded by ENTCL_RS04665 and ENTCL_RS13115. KEGG R00571.
- H2O + CTP + H+ => NH3 + UTP in the cytosol. CTP aminohydrolase (EC 3.5.4.13), encoded by ENTCL_RS08095. KEGG R00568.
- H2O + ATP + L-Glutamine + UTP => ADP + Phosphate + L-Glutamate + CTP + 2 H+ in the cytosol. UTP:L-glutamine amido-ligase (ADP-forming) (EC 6.3.4.2), encoded by ENTCL_RS04665 and ENTCL_RS13115. KEGG R00573.
- UTP + Cytidine <=> UDP + CMP + H+ in the cytosol. UTP:cytidine 5'-phosphotransferase (EC 2.7.1.48), encoded by ENTCL_RS08090. KEGG R00516.
- ATP + UDP <=> ADP + UTP in the cytosol. ATP:UDP phosphotransferase (EC 2.7.4.6), encoded by ENTCL_RS06125. KEGG R00156.
- H2O + dCMP => Phosphate + Deoxycytidine in the cytosol. 2'-Deoxycytidine 5'-monophosphate phosphohydrolase (EC 3.1.3.-, 3.1.3.5), encoded by ENTCL_RS16515. KEGG R01664.
- H2O + H+ + Deoxycytidine => NH3 + Deoxyuridine in the cytosol. Deoxycytidine aminohydrolase (EC 3.5.4.14, 3.5.4.5), encoded by ENTCL_RS07775. KEGG R02485.
- H2O + H+ + Cytosine => NH3 + Uracil in the cytosol. Cytosine aminohydrolase (EC 3.5.4.1), encoded by ENTCL_RS01815. KEGG R00974.
- H2O + UDP-glucose => 2 H+ + Glucose-1-phosphate + UMP in the cytosol. UDP-glucose glucophosphohydrolase (EC 3.6.1.45, 3.6.1.8, 3.6.1.9), encoded by ENTCL_RS16515. KEGG R00287.
- PRPP + Orotate => PPi + H+ + Orotidylic acid in the cytosol. Orotidine-5'-phosphate:diphosphate phospho-alpha-D-ribosyl-transferase (EC 2.4.2.10), encoded by ENTCL_RS00535. KEGG R01870.
- H+ + Orotidylic acid => CO2 + UMP in the cytosol. orotidine-5'-phosphate carboxy-lyase (UMP-forming) (EC 4.1.1.23), encoded by ENTCL_RS12470. KEGG R00965.
- H2O + S-Dihydroorotate <=> H+ + N-Carbamoyl-L-aspartate in the cytosol. (S)-Dihydroorotate amidohydrolase (EC 3.5.2.3), encoded by ENTCL_RS13565. KEGG R01993.
- H2O + 2',3'-Cyclic CMP => H+ + 3'-CMP in the cytosol. 2',3'-Cyclic CMP 3'-nucleotidohydrolase (EC 3.1.4.16), encoded by ENTCL_RS19715. KEGG R03929.
- H2O + CMP => Phosphate + Cytidine in the cytosol. Cytidine-5'-monophosphate phosphohydrolase (EC 3.1.3.5, 3.1.3.91), encoded by ENTCL_RS16515. KEGG R00511.
- GTP + Cytidine <=> GDP + CMP + H+ in the cytosol. GTP:cytidine 5'-phosphotransferase (EC 2.7.1.-, 2.7.1.48), encoded by ENTCL_RS08090. KEGG R00517.
- ATP + Cytidine <=> ADP + CMP + H+ in the cytosol. ATP:cytidine 5'-phosphotransferase (EC 2.7.1.-, 2.7.1.213, 2.7.1.48), encoded by ENTCL_RS08090. KEGG R00513.
- H2O + 2',3'-Cyclic UMP => H+ + 3'-UMP in the cytosol. 2',3'-Cyclic UMP 3'-nucleotidohydrolase (EC 3.1.4.16), encoded by ENTCL_RS19715. KEGG R03538.
- H2O + H+ + 5-Methylcytosine => NH3 + Thymine in the cytosol. 5-Methylcytosine aminohydrolase (EC 3.5.4.1), encoded by ENTCL_RS01815. KEGG R01411.
- H2O + 2 ATP + L-Glutamine + H2CO3 => 2 ADP + Phosphate + L-Glutamate + 2 H+ + Carbamoylphosphate in the cytosol. hydrogen-carbonate:L-glutamine amido-ligase (ADP-forming, carbamate-phosphorylating) (EC 6.3.5.5), encoded by ENTCL_RS18405 and ENTCL_RS18400. KEGG R00575.
- L-Aspartate + Carbamoylphosphate => Phosphate + H+ + N-Carbamoyl-L-aspartate in the cytosol. Carbamoyl-phosphate:L-aspartate carbamoyltransferase (EC 2.1.3.2), encoded by ENTCL_RS19495 or ENTCL_RS19500. KEGG R01397.

Subsystem: Pyrimidine metabolism